One subsystem of 793_or_mb1_mdr_rdr_dp_mb2_lib_bz_fix (JorgeAEP/JorgeEspejel_MasterThesis), a genome-scale metabolic model of an organism or community that the file does not name: 52 reactions and 48 genes.
The model file names no subsystems; reactions are grouped by the subsystem or pathway that their identifiers have in BiGG, VMH, KEGG or MetaCyc, so a group may be only a fragment of its pathway.

- (R)-3-Hydroxytetradecanoyl-[acyl-carrier protein] => H2O + Trans-Tetradec-2-enoyl-[acyl-carrier protein] in the cytosol. 3-hydroxyacyl-[acyl-carrier-protein] dehydratase (n-C14:0) (EC 2.3.1.-, 2.3.1.85, 2.3.1.86, 4.2.1.59, 4.2.1.61), encoded by COIDJP_00436 or COIDJP_04150.
- H+ + NADH + Trans-Tetradec-2-enoyl-[acyl-carrier protein] => Myristoyl-ACP (n-C14:0ACP) + NAD+ in the cytosol. Enoyl-[acyl-carrier-protein] reductase (NADH) (n-C14:0) (EC 2.3.1.-), encoded by COIDJP_01933.
- H2O + Myristoyl-ACP (n-C14:0ACP) => Acyl carrier protein + H+ + Tetradecanoate (n-C14:0) in the cytosol. Fatty-acyl-ACP hydrolase (EC 3.1.2.14), encoded by COIDJP_03969.
- Acyl carrier protein + ATP + Tetradecanoate (n-C14:0) => AMP + Myristoyl-ACP (n-C14:0ACP) + Diphosphate in the cytosol. Acyl-[acyl-carrier-protein] synthetase (n-C14:0) (EC 6.2.1.20), encoded by COIDJP_00509.
- Acyl carrier protein + ATP + Hexadecanoate (n-C16:0) => AMP + Palmitoyl-ACP (n-C16:0ACP) + Diphosphate in the cytosol. Acyl-[acyl-carrier-protein] synthetase  (n-C16:0) (EC 6.2.1.20), encoded by COIDJP_00509.
- H2O + Palmitoyl-ACP (n-C16:0ACP) => Acyl carrier protein + H+ + Hexadecanoate (n-C16:0) in the cytosol. Fatty-acyl-ACP hydrolase (EC 3.1.2.14), encoded by COIDJP_03969.
- Acyl carrier protein + ATP + Octadecenoate (n-C18:1) => AMP + Cis-octadec-11-enoyl-[acyl-carrier protein] (n-C18:1) + Diphosphate in the cytosol. Acyl-[acyl-carrier-protein] synthetase  (n-C18:1), encoded by COIDJP_00509.
- Acyl carrier protein + ATP + Decanoate (n-C10:0) => AMP + Decanoyl-ACP (n-C10:0ACP) + Diphosphate in the cytosol. Acyl-[acyl-carrier-protein] synthetase  (n-C10:0) (EC 6.2.1.20), encoded by COIDJP_00509.
- Decanoyl-ACP (n-C10:0ACP) + H2O => Acyl carrier protein + Decanoate (n-C10:0) + H+ in the cytosol. Fatty-acyl-ACP hydrolase (EC 3.1.2.21), encoded by COIDJP_03969.
- H+ + NADPH + Trans-Tetradec-2-enoyl-[acyl-carrier protein] => Myristoyl-ACP (n-C14:0ACP) + NADP+ in the cytosol. Enoyl-[acyl-carrier-protein] reductase (NADPH) (n-C14:0) (EC 2.3.1.86), encoded by COIDJP_01933.
- Acetoacetyl-ACP + H+ + NADPH <=> (3R)-3-Hydroxyacyl-[acyl-carrier protein] + NADP+ in the cytosol. 3-oxoacyl-[acyl-carrier-protein] reductase (n-C4:0) (EC 1.1.1.100), encoded by COIDJP_00508 or COIDJP_00779 or COIDJP_02385 or COIDJP_03312 or COIDJP_04921.
- (3R)-3-Hydroxyacyl-[acyl-carrier protein] => But-2-enoyl-[acyl-carrier protein] + H2O in the cytosol. 3-hydroxyacyl-[acyl-carrier-protein] dehydratase (n-C4:0) (EC 4.2.1.58), encoded by COIDJP_00436 or COIDJP_04150.
- 2 D-Alanine + ATP <=> ADP + D-Alanyl-D-alanine + H+ + Phosphate in the cytosol. D-alanine-D-alanine ligase (reversible) (EC 6.3.2.4), encoded by COIDJP_06284 or COIDJP_06406.
- D-Alanyl-D-alanine + ATP + UDP-N-acetylmuramoyl-L-alanyl-D-gamma-glutamyl-meso-2,6-diaminopimelate => ADP + H+ + Phosphate + UDP-N-acetylmuramoyl-L-alanyl-D-glutamyl-meso-2,6-diaminopimeloyl-D-alanyl-D-alanine in the cytosol. UDP-N-acetylmuramoyl-L-alanyl-D-glutamyl-meso-2,6-diaminopimeloyl-D-alanyl-D-alanine synthetase (EC 6.3.2.10), encoded by COIDJP_06400.
- Undecaprenyl phosphate + UDP-N-acetylmuramoyl-L-alanyl-D-glutamyl-meso-2,6-diaminopimeloyl-D-alanyl-D-alanine => Undecaprenyl-diphospho-N-acetylmuramoyl-L-alanyl-D-glutamyl-meso-2,6-diaminopimeloyl-D-alanyl-D-alanine + UMP in the cytosol. Phospho-N-acetylmuramoyl-pentapeptide-transferase (meso-2,6-diaminopimelate) (EC 2.7.8.13), encoded by COIDJP_06401.
- UDP-N-acetyl-D-glucosamine + Undecaprenyl-diphospho-N-acetylmuramoyl-L-alanyl-D-glutamyl-meso-2,6-diaminopimeloyl-D-alanyl-D-alanine => H+ + Undecaprenyl-diphospho-N-acetylmuramoyl-(N-acetylglucosamine)-L-ala-D-glu-meso-2,6-diaminopimeloyl-D-ala-D-ala + UDP in the cytosol. UDP-N-acetylglucosamine-N-acetylmuramyl-(pentapeptide)pyrophosphoryl-undecaprenol N-acetylglucosamine transferase (EC 2.4.1.227), encoded by COIDJP_06404.
- Ethanolamine => Acetaldehyde + Ammonium in the cytosol. Ethanolamine ammonia-lyase (EC 4.3.1.7), encoded by COIDJP_06043 and COIDJP_06044.
- ATP [cytosol] + CoA [cytosol] + Decanoate (n-C10:0) [periplasm] + H+ [periplasm] => AMP [cytosol] + Decanoyl-CoA (n-C10:0CoA) [cytosol] + H+ [cytosol] + Diphosphate [cytosol]. Fatty-acid-CoA ligase (decanoate transport via vectoral Co-A coupling), encoded by COIDJP_00268 or COIDJP_00269 or COIDJP_02190 or COIDJP_02601 or COIDJP_03004.
- Decanoyl-CoA (n-C10:0CoA) + H2O => CoA + Decanoate (n-C10:0) + H+ in the cytosol. Fatty-acid-CoA thioesterase (decanoate) (EC 3.1.2.2), encoded by COIDJP_00621 or COIDJP_06125.
- ATP [cytosol] + CoA [cytosol] + Dodecanoate (n-C12:0) [periplasm] + H+ [periplasm] => AMP [cytosol] + Dodecanoyl-CoA (n-C12:0CoA) [cytosol] + H+ [cytosol] + Diphosphate [cytosol]. Fatty-acid-CoA ligase (dodecanoate transport via vectoral Co-A coupling), encoded by COIDJP_00268 or COIDJP_00269 or COIDJP_02190 or COIDJP_02601 or COIDJP_03004.
- Dodecanoyl-CoA (n-C12:0CoA) + H2O => CoA + Dodecanoate (n-C12:0) + H+ in the cytosol. Fatty-acid-CoA thioesterase (dodecanoate) (EC 3.1.2.2), encoded by COIDJP_00621 or COIDJP_06125.
- ATP [cytosol] + CoA [cytosol] + H+ [periplasm] + Tetradecanoate (n-C14:0) [periplasm] => AMP [cytosol] + H+ [cytosol] + Diphosphate [cytosol] + Tetradecanoyl-CoA (n-C14:0CoA) [cytosol]. Fatty-acid-CoA ligase (tetradecanoate transport via vectoral Co-A coupling), encoded by COIDJP_00268 or COIDJP_00269 or COIDJP_02190 or COIDJP_02601 or COIDJP_03004.
- H2O + Tetradecanoyl-CoA (n-C14:0CoA) => CoA + H+ + Tetradecanoate (n-C14:0) in the cytosol. Fatty-acid-CoA thioesterase (tetradecanoate) (EC 3.1.2.2), encoded by COIDJP_00621 or COIDJP_05402 or COIDJP_06125.
- ATP [cytosol] + CoA [cytosol] + H+ [periplasm] + Tetradecenoate (n-C14:1) [periplasm] => AMP [cytosol] + H+ [cytosol] + Diphosphate [cytosol] + Tetradecenoyl-CoA (n-C14:1CoA) [cytosol]. Fatty-acid-CoA ligase (tetradecenoate transport via vectoral Co-A coupling), encoded by COIDJP_00268 or COIDJP_00269 or COIDJP_02190 or COIDJP_02601 or COIDJP_03004.
- H2O + Tetradecenoyl-CoA (n-C14:1CoA) => CoA + H+ + Tetradecenoate (n-C14:1) in the cytosol. Fatty-acid-CoA thioesterase (tetradecenoate), encoded by COIDJP_00621 or COIDJP_06125.
- ATP [cytosol] + CoA [cytosol] + H+ [periplasm] + Hexadecanoate (n-C16:0) [periplasm] => AMP [cytosol] + H+ [cytosol] + Palmitoyl-CoA (n-C16:0CoA) [cytosol] + Diphosphate [cytosol]. Fatty-acid-CoA ligase (hexadecanoate transport via vectoral Co-A coupling), encoded by COIDJP_00268 or COIDJP_00269 or COIDJP_02190 or COIDJP_02601 or COIDJP_03004.
- H2O + Palmitoyl-CoA (n-C16:0CoA) => CoA + H+ + Hexadecanoate (n-C16:0) in the cytosol. Fatty-acid-CoA thioesterase (hexadecanoate) (EC 3.1.2.2, 3.1.2.22), encoded by COIDJP_00621 or COIDJP_05402 or COIDJP_05910 or COIDJP_06125.
- ATP [cytosol] + CoA [cytosol] + H+ [periplasm] + Hexadecenoate (n-C16:1) [periplasm] => AMP [cytosol] + H+ [cytosol] + Hexadecenoyl-CoA (n-C16:1CoA) [cytosol] + Diphosphate [cytosol]. Fatty-acid-CoA ligase (hexadecenoate transport via vectoral Co-A coupling), encoded by COIDJP_00268 or COIDJP_00269 or COIDJP_02190 or COIDJP_02601 or COIDJP_03004.
- H2O + Hexadecenoyl-CoA (n-C16:1CoA) => CoA + H+ + Hexadecenoate (n-C16:1) in the cytosol. Fatty-acid-CoA thioesterase (hexadecenoate), encoded by COIDJP_00621 or COIDJP_05402 or COIDJP_06125.
- ATP [cytosol] + CoA [cytosol] + H+ [periplasm] + Octadecanoate (n-C18:0) [periplasm] => AMP [cytosol] + H+ [cytosol] + Diphosphate [cytosol] + Stearoyl-CoA (n-C18:0CoA) [cytosol]. Fatty-acid-CoA ligase (octadecanoate transport via vectoral Co-A coupling), encoded by COIDJP_00268 or COIDJP_00269 or COIDJP_02190 or COIDJP_02601 or COIDJP_03004.
- H2O + Stearoyl-CoA (n-C18:0CoA) => CoA + H+ + Octadecanoate (n-C18:0) in the cytosol. Fatty-acid-CoA thioesterase (octadecanoate) (EC 3.1.2.2), encoded by COIDJP_00621 or COIDJP_06125.
- ATP [cytosol] + CoA [cytosol] + H+ [periplasm] + Octadecenoate (n-C18:1) [periplasm] => AMP [cytosol] + H+ [cytosol] + Octadecenoyl-CoA (n-C18:1CoA) [cytosol] + Diphosphate [cytosol]. Fatty-acid-CoA ligase (octadecenoate transport via vectoral Co-A coupling), encoded by COIDJP_00268 or COIDJP_00269 or COIDJP_02190 or COIDJP_02601 or COIDJP_03004.
- H2O + Octadecenoyl-CoA (n-C18:1CoA) => CoA + H+ + Octadecenoate (n-C18:1) in the cytosol. Fatty-acid-CoA thioesterase (octadecenoate), encoded by COIDJP_00621 or COIDJP_06125.
- ATP [cytosol] + CoA [cytosol] + H+ [periplasm] + Hexanoate (n-C6:0) [periplasm] => AMP [cytosol] + H+ [cytosol] + Hexanoyl-CoA (n-C6:0CoA) [cytosol] + Diphosphate [cytosol]. Fatty-acid-CoA ligase (hexanoate transport via vectoral Co-A coupling), encoded by COIDJP_00268 or COIDJP_00269 or COIDJP_02190 or COIDJP_02601 or COIDJP_03004.
- H2O + Hexanoyl-CoA (n-C6:0CoA) => CoA + H+ + Hexanoate (n-C6:0) in the cytosol. Fatty-acid-CoA thioesterase (hexanoate), encoded by COIDJP_00621 or COIDJP_06125.
- ATP [cytosol] + CoA [cytosol] + H+ [periplasm] + Octanoate (n-C8:0) [periplasm] => AMP [cytosol] + H+ [cytosol] + Octanoyl-CoA (n-C8:0CoA) [cytosol] + Diphosphate [cytosol]. Fatty-acid-CoA ligase (octanoate transport via vectoral Co-A coupling), encoded by COIDJP_00268 or COIDJP_00269 or COIDJP_02190 or COIDJP_02601 or COIDJP_03004.
- H2O + Octanoyl-CoA (n-C8:0CoA) => CoA + H+ + Octanoate (n-C8:0) in the cytosol. Fatty-acid-CoA thioesterase (octanoate), encoded by COIDJP_00621 or COIDJP_06125.
- Acetyl-CoA + D-Glucosamine 1-phosphate => N-Acetyl-D-glucosamine 1-phosphate + CoA + H+ in the cytosol. Glucosamine-1-phosphate N-acetyltransferase (EC 2.3.1.157, 2.3.1.4), encoded by COIDJP_05368 or COIDJP_05897.
- N-Acetyl-D-glucosamine 1-phosphate + H+ + UTP => Diphosphate + UDP-N-acetyl-D-glucosamine in the cytosol. UDP-N-acetylglucosamine diphosphorylase (EC 2.7.7.23), encoded by COIDJP_05368 or COIDJP_05897.
- Phosphoenolpyruvate + UDP-N-acetyl-D-glucosamine => Phosphate + UDP-N-acetyl-3-O-(1-carboxyvinyl)-D-glucosamine in the cytosol. UDP-N-acetylglucosamine 1-carboxyvinyltransferase (EC 2.5.1.7), encoded by COIDJP_04476.
- H+ + NADPH + UDP-N-acetyl-3-O-(1-carboxyvinyl)-D-glucosamine => NADP+ + UDP-N-acetylmuramate in the cytosol. UDP-N-acetylenolpyruvoylglucosamine reductase (EC 1.3.1.98), encoded by COIDJP_00493 or COIDJP_01744.
- L-Alanine + ATP + UDP-N-acetylmuramate => ADP + H+ + Phosphate + UDP-N-acetylmuramoyl-L-alanine in the cytosol. UDP-N-acetylmuramoyl-L-alanine synthetase (EC 6.3.2.8), encoded by COIDJP_06048 or COIDJP_06405.
- ATP + D-Glutamate + UDP-N-acetylmuramoyl-L-alanine => ADP + H+ + Phosphate + UDP-N-acetylmuramoyl-L-alanyl-D-glutamate in the cytosol. UDP-N-acetylmuramoyl-L-alanyl-D-glutamate synthetase (EC 6.3.2.9), encoded by COIDJP_06402.
- Meso-2,6-Diaminoheptanedioate + ATP + UDP-N-acetylmuramoyl-L-alanyl-D-glutamate => ADP + H+ + Phosphate + UDP-N-acetylmuramoyl-L-alanyl-D-gamma-glutamyl-meso-2,6-diaminopimelate in the cytosol. UDP-N-acetylmuramoyl-L-alanyl-D-glutamyl-meso-2,6-diaminopimelate synthetase (EC 6.3.2.13), encoded by COIDJP_06399.
- D-Glucose 1-phosphate + H+ + UTP => Diphosphate + UDPglucose in the cytosol. UTP-glucose-1-phosphate uridylyltransferase (irreversible) (EC 2.7.7.64, 2.7.7.9), encoded by COIDJP_02649.
- D-Fructose 6-phosphate + L-Glutamine => D-Glucosamine 6-phosphate + L-Glutamate in the cytosol. Glutamine-fructose-6-phosphate transaminase (EC 2.6.1.16), encoded by COIDJP_01351 or COIDJP_04284 or COIDJP_05370.
- D-Glucosamine 1-phosphate <=> D-Glucosamine 6-phosphate in the cytosol. Phosphoglucosamine mutase (EC 5.4.2.10), encoded by COIDJP_04568 or COIDJP_05479.
- D-Glutamate <=> L-Glutamate in the cytosol. Glutamate racemase (EC 5.1.1.3), encoded by COIDJP_06337.
- H2O + 1D-myo-Inositol 1-phosphate => Myo-Inositol + Phosphate in the cytosol. Myo-inositol 1-phosphatase (EC 3.1.3.25), encoded by COIDJP_04328.
- H2O + Undecaprenyl diphosphate => H+ + Phosphate + Undecaprenyl phosphate in the cytosol. Undecaprenyl-diphosphatase, encoded by COIDJP_02567.
- GDP-D-mannose + H2O => GMP + 2 H+ + D-Mannose 1-phosphate in the cytosol. GDP-mannose phyrophosphatase (EC 3.6.1.-, 3.6.1.21), encoded by COIDJP_03161.
- GDP + H+ + D-Mannose 1-phosphate => GDP-D-mannose + Phosphate in the cytosol. Mannose-1-phosphate guanylyltransferase (GDP) (EC 2.7.7.22), encoded by COIDJP_00022 or COIDJP_00934 or COIDJP_03534 or COIDJP_05897.

Genes: COIDJP_00436, COIDJP_04150, COIDJP_00508, COIDJP_00779, COIDJP_02385, COIDJP_03312, COIDJP_04921, COIDJP_00509, COIDJP_06284, COIDJP_06406, COIDJP_01933, COIDJP_06043, COIDJP_06044, COIDJP_03969, COIDJP_00621, COIDJP_06125, COIDJP_05402, COIDJP_05910, COIDJP_00268, COIDJP_00269, COIDJP_02190, COIDJP_02601, COIDJP_03004, COIDJP_05368, COIDJP_05897, COIDJP_02649, COIDJP_03161, COIDJP_01351, COIDJP_04284, COIDJP_05370, COIDJP_06337, COIDJP_00022, COIDJP_00934, COIDJP_03534, COIDJP_04328, COIDJP_06401, COIDJP_04568, COIDJP_05479, COIDJP_06399, COIDJP_04476, COIDJP_06404, COIDJP_06402, COIDJP_06048, COIDJP_06405, COIDJP_00493, COIDJP_01744, COIDJP_02567, COIDJP_06400

Subsystem: Cell Envelope Biosynthesis